# Cardiolipin Biosynthesis CL(i-12:0/i-22:0/i-17:0/a-15:0) (SMP0054493, PW055401)

Organism: Homo sapiens
Category: Disease

## Description
Cardiolipin (CL) is an important component of the inner mitochondrial membrane where it constitutes about 20% of the total lipid composition. It is essential for the optimal function of numerous enzymes that are involved in mitochondrial energy metabolism. (Wikipedia) Cardiolipin biosynthesis occurs mainly in the mitochondria, but there also exists an alternative synthesis route for CDP-diacylglycerol that takes place in the endoplasmic reticulum. This second route may supplement this pathway. All membrane-localized enzymes are coloured dark green in the image. First, dihydroxyacetone phosphate (or glycerone phosphate) from glycolysis is used by the cytosolic enzyme glycerol-3-phosphate dehydrogenase [NAD(+)] to synthesize sn-glycerol 3-phosphate. Second, the mitochondrial outer membrane enzyme glycerol-3-phosphate acyltransferase esterifies an acyl-group to the sn-1 position of sn-glycerol 3-phosphate to form 1-acyl-sn-glycerol 3-phosphate (lysophosphatidic acid or LPA). Third, the enzyme 1-acyl-sn-glycerol-3-phosphate acyltransferase converts LPA into phosphatidic acid (PA or 1,2-diacyl-sn-glycerol 3-phosphate) by esterifying an acyl-group to the sn-2 position of the glycerol backbone. PA is then transferred to the inner mitochondrial membrane to continue cardiolipin synthesis. Fourth, magnesium-dependent phosphatidate cytidylyltransferase catalyzes the conversion of PA into CDP-diacylglycerol. Fifth, CDP-diacylglycerol--glycerol-3-phosphate 3-phosphatidyltransferase synthesizes phosphatidylglycerophosphate (PGP). Sixth, phosphatidylglycerophosphatase and protein-tyrosine phosphatase dephosphorylates PGP to form phosphatidylglycerol (PG). Last, cardiolipin synthase catalyzes the synthesis of cardiolipin by transferring a phosphatidyl group from a second CDP-diacylglycerol to PG. It requires a divalent metal cation cofactor. Newly synthesized cardiolipins undergo remodeling, a process carried out by the enzyme tafazzin. A mutated tafazzin gene disrupts this post-synthetic remodeling and causes Barth syndrome (BTHS), an X-linked human disease (PMID: 16973164). BTHS patients seem to lack acyl specificity and consequently, many potential cardiolipin species can exist (PMID: 16226238).

## Reactions
1. NADH + Dihydroxyacetone phosphate + Hydrogen Ion => NAD + Glycerol 3-phosphate; enzyme: Glycerol-3-phosphate dehydrogenase [NAD(+)], cytoplasmic (GPD1)
2. Isododecanoyl-CoA + Glycerol 3-phosphate => Coenzyme A + LPA(i-12:0/0:0); enzyme: Glycerol-3-phosphate acyltransferase 1, mitochondrial (GPAM)
3. LPA(i-12:0/0:0) + Isodocosanoyl-CoA => Coenzyme A + PA(i-12:0/i-22:0); enzyme: 1-acyl-sn-glycerol-3-phosphate acyltransferase epsilon (AGPAT5)
4. PA(i-12:0/i-22:0) + Cytidine triphosphate => CDP-DG(i-12:0/i-22:0) + Pyrophosphate; enzyme: Phosphatidate cytidylyltransferase 2 (CDS2); EC 2.7.7.41
5. CDP-DG(i-12:0/i-22:0) + Glycerol 3-phosphate => Cytidine monophosphate + PGP(i-12:0/i-22:0); enzyme: CDP-diacylglycerol--glycerol-3-phosphate 3-phosphatidyltransferase, mitochondrial (PGS1); EC 2.7.8.5
6. Water + PGP(i-12:0/i-22:0) => PG(i-12:0/i-22:0) + Phosphate; enzyme: Phosphatidylglycerophosphatase and protein-tyrosine phosphatase 1 (PTPMT1)
7. PG(i-12:0/i-22:0) + CDP-DG(i-17:0/a-15:0) => Cytidine monophosphate + CL(i-12:0/i-22:0/i-17:0/a-15:0); enzyme: Cardiolipin synthase (CRLS1)

## Linked pathways
Glycolysis via Dihydroxyacetone phosphate

## Proteins
Phosphatidate cytidylyltransferase 2 (CDS2, O95674); Cardiolipin synthase (CRLS1, Q9UJA2); CDP-diacylglycerol--glycerol-3-phosphate 3-phosphatidyltransferase, mitochondrial (PGS1, Q32NB8); Glycerol-3-phosphate acyltransferase 1, mitochondrial (GPAM, Q9HCL2); Glycerol-3-phosphate dehydrogenase [NAD(+)], cytoplasmic (GPD1, P21695); Phosphatidylglycerophosphatase and protein-tyrosine phosphatase 1 (PTPMT1, Q8WUK0); 1-acyl-sn-glycerol-3-phosphate acyltransferase epsilon (AGPAT5, Q9NUQ2)

## Metabolites
CDP-DG(i-12:0/i-22:0); CDP-DG(i-17:0/a-15:0); CL(i-12:0/i-22:0/i-17:0/a-15:0); Coenzyme A; Cytidine monophosphate; Cytidine triphosphate; Dihydroxyacetone phosphate; Glycerol 3-phosphate; Hydrogen Ion; Isodocosanoyl-CoA; Isododecanoyl-CoA; LPA(i-12:0/0:0); NAD; NADH; PA(i-12:0/i-22:0); PG(i-12:0/i-22:0); PGP(i-12:0/i-22:0); Phosphate; Pyrophosphate; Water

## References
PMID 16678169, PMID 21173190, PMID 22409430, PMID 18238778, PMID 16460752, PMID 24549054, PMID 7772607, PMID 14702039, PMID 17974005